Thiamine metabolism in Porphyromonas gingivalis A7A1-28
Subsystem of 1403338.3 (emmamglass/PATHGENN), a genome-scale metabolic model of Porphyromonas gingivalis A7A1-28. It holds 8 reactions and 10 genes.
The model file names no subsystems; reactions are grouped by the subsystem or pathway that their identifiers have in BiGG, VMH, KEGG or MetaCyc, so a group may be only a fragment of its pathway.
Identifiers like peo:AS203_08770 are KEGG genes, often of other species, which seem to stand in for this genome's matching genes.

- Toxopyrimidine + ATP <=> ADP + H+ + 4-Amino-5-phosphomethyl-2-methylpyrimidine in the cytosol. Hydroxymethylpyrimidine Kinase (Phosphorylating) (EC 2.7.1.49), encoded by peo:AS203_08770 or pgn:PGN_0159.
- 4-Amino-5-phosphomethyl-2-methylpyrimidine + ATP <=> 4-Amino-2-methyl-5-diphosphomethylpyrimidine + ADP in the cytosol. Hydroxymethylpyrimidine Phosphokinase (EC 2.7.4.7), encoded by peo:AS203_08770 or pgn:PGN_0159.
- 4-Methyl-5--2-phosphoethyl-thiazole + H+ + 4-Amino-2-methyl-5-diphosphomethylpyrimidine <=> PPi + Thiamine phosphate in the cytosol. Tmp-Ppase (EC 2.5.1.3), encoded by pgn:PGN_0159.
- Thiamine phosphate + H2O => Thiamin + Phosphate + H+ in the cytosol. Rxnqt-4191.D (EC 3.1.3.-, 3.1.3.100, 3.1.3.2), encoded by psuu:Psuf_007680 or pgi:PG_0890 or pgi:PG_1900 or llm:llmg_1854 or cph:Cpha266_2071.
- ATP + Thiamin <=> AMP + TPP + H+ in the cytosol. Thiamine Pyrophosphokinase (EC 2.7.6.2), encoded by pgi:PG_1897.
- H2O + TPP <=> Phosphate + H+ + Thiamine phosphate in the cytosol. Thiamin Diphosphate Phosphohydrolase (EC 3.6.1.15), encoded by psuu:Psuf_007680 or pgi:PG_1900 or cph:Cpha266_2071.
- ATP + Thiamine phosphate => ADP + TPP in the cytosol. ATP:thiamin-phosphate phosphotransferase (EC 2.7.4.16), encoded by pgn:PGN_0678.
- Pyruvate + H+ + Glyceraldehyde3-phosphate => CO2 + 1-deoxy-D-xylulose5-phosphate in the cytosol. 1-Deoxy-D-Xylulose-5-Phosphate Synthase (EC 2.2.1.7), encoded by pgn:PGN_2081.

Genes: peo:AS203_08770, pgn:PGN_0159, psuu:Psuf_007680, pgi:PG_0890, pgi:PG_1900, llm:llmg_1854, cph:Cpha266_2071, pgn:PGN_0678, pgn:PGN_2081, pgi:PG_1897